Cardiolipin Biosynthesis CL(22:5(7Z,10Z,13Z,16Z,19Z)/18:0/16:0/20:3(11Z,14Z,17Z)) (SMP0695702)

Organism: Rattus norvegicus
Category: Metabolite Pathway / Metabolic
Propagated by homology from SMP0239068

Summary
Cardiolipin (CL) is an important component of the inner mitochondrial membrane where it constitutes about 20% of the total lipid composition. It is essential for the optimal function of numerous enzymes that are involved in mitochondrial energy metabolism (Wikipedia). Cardiolipin biosynthesis occurs mainly in the mitochondria, but there also exists an alternative synthesis route for CDP-diacylglycerol that takes place in the endoplasmic reticulum. This second route may supplement this pathway. All membrane-localized enzymes are coloured dark green in the image. First, dihydroxyacetone phosphate (or glycerone phosphate) from glycolysis is used by the cytosolic enzyme glycerol-3-phosphate dehydrogenase [NAD(+)] to synthesize sn-glycerol 3-phosphate. Second, the mitochondrial outer membrane enzyme glycerol-3-phosphate acyltransferase esterifies an acyl-group to the sn-1 position of sn-glycerol 3-phosphate to form 1-acyl-sn-glycerol 3-phosphate (lysophosphatidic acid or LPA). Third, the enzyme 1-acyl-sn-glycerol-3-phosphate acyltransferase converts LPA into phosphatidic acid (PA or 1,2-diacyl-sn-glycerol 3-phosphate) by esterifying an acyl-group to the sn-2 position of the glycerol backbone. PA is then transferred to the inner mitochondrial membrane to continue cardiolipin synthesis. Fourth, magnesium-dependent phosphatidate cytidylyltransferase catalyzes the conversion of PA into CDP-diacylglycerol. Fifth, CDP-diacylglycerol--glycerol-3-phosphate 3-phosphatidyltransferase synthesizes phosphatidylglycerophosphate (PGP). Sixth, phosphatidylglycerophosphatase and protein-tyrosine phosphatase dephosphorylates PGP to form phosphatidylglycerol (PG). Last, cardiolipin synthase catalyzes the synthesis of cardiolipin by transferring a phosphatidyl group from a second CDP-diacylglycerol to PG. It requires a divalent metal cation cofactor.

References
PMID 15057822, PMID 22673903, PMID 15489334, PMID 15632090